Chloroalkane and chloroalkene degradation in Coxiella burnetii (strain RSA 493 / Nine Mile phase I)
Subsystem of Path2Models BMID000000140303, a genome-scale metabolic model of Coxiella burnetii (strain RSA 493 / Nine Mile phase I). It holds 5 reactions and 2 genes.
The model assigns no subsystems; reactions are grouped by the KEGG pathway of their KEGG reaction, so a group may be only a fragment of its pathway. Arrows are two-way because the pipeline did not curate directions.

reaction | equation | compartment | EC | gene rule | PMID
MNXR16045_i: trans-1,3-Dichloropropene chlorohydrolase | H2O + (E)-1,3-dichloropropene <-> H(+) + Cl(-) + 3-chloroprop-2-en-1-ol | intracellular | 3.8.1.5 | CBU_1225 | -
MNXR16046_i: cis-1,3-Dichloropropene chlorohydrolase | H2O + (Z)-1,3-dichloropropene <-> H(+) + Cl(-) + cis-3-chloroprop-2-en-1-ol | intracellular | 3.8.1.5 | CBU_1225 | -
MNXR9958_i: 1,2-Dichloroethane halidohydrolase | H2O + 1,2-dichloroethane <-> H(+) + 2-chloroethanol + Cl(-) | intracellular | 3.8.1.5 | CBU_1225 or MetaCyc_GJ7S_1213_MONOMER | -
MNXR9912_i: Chloroacetic acid halidohydrolase | H(+) + glycolate + Cl(-) <-> chloroacetate + H2O | intracellular | 3.8.1.10, 3.8.1.2, 3.8.1.3, 3.8.1.9 | - | -
MNXR16009_i: Chloroacetaldehyde:NAD+ oxidoreductase | 2 H(+) + NADH(2-) + chloroacetate <-> chloroacetaldehyde + H2O + NAD(+) | intracellular | 1.2.1.-, 1.2.1.3 | - | -

Genes: CBU_1225, MetaCyc_GJ7S_1213_MONOMER